One subsystem of 2702.191 (emmamglass/Gardnerella_Pangenome), a genome-scale metabolic model of Gardnerella vaginalis: 16 reactions and 13 genes.
The model file names no subsystems; reactions are grouped by the subsystem or pathway that their identifiers have in BiGG, VMH, KEGG or MetaCyc, so a group may be only a fragment of its pathway.
Identifiers like gvh:HMPREF9231_1230 are KEGG genes, often of other species, which seem to stand in for this genome's matching genes.

1. L-erythro-4-Hydroxyglutamate:2-oxoglutarate aminotransferase, EC 2.6.1.1, 2.6.1.23
   (2S,4R)-2-amino-4-hydroxypentanedioate + 2-Oxoglutarate <=> (2R)-2-hydroxy-4-oxopentanedioate + L-Glutamate  (cytosol)
   Genes: gvh:HMPREF9231_1230

2. ATP-L-glutamate 5-phosphotransferase, EC 2.7.2.11
   ATP + L-Glutamate <=> L-Glutamyl 5-phosphate + ADP  (cytosol)
   Genes: gvg:HMPREF0421_20324

3. Glutamate-5-Semialdehyde Dehydrogenase, Glyoxysome, EC 1.2.1.41
   NADPH + H+ + L-Glutamyl 5-phosphate => L-Glutamate5-semialdehyde + NADP + Phosphate  (cytosol)
   Genes: gvh:HMPREF9231_0705

4. HPROa, EC 1.5.1.2
   trans-4-Hydroxy-L-proline + NAD <=> 3-Hydroxy-L-1-pyrroline-5-carboxylate + NADH + 2 H+  (cytosol)
   Genes: gvg:HMPREF0421_20704

5. L-hydroxyproline dehydrogenase (NADP), EC 1.5.1.2
   NADP + trans-4-Hydroxy-L-proline <=> NADPH + 2 H+ + 3-Hydroxy-L-1-pyrroline-5-carboxylate  (cytosol)
   Genes: gvg:HMPREF0421_20704

6. 4-Guanidinobutanamide amidohydrolase, EC 3.5.1.4
   4-Guanidinobutanamide + H2O => 4-Guanidinobutanoate + NH3  (cytosol)
   Genes: vei:Veis_0353 or lagg:B0E33_10030

7. rxn05124, EC 1.4.3.-, 1.4.3.M3
   gamma-L-Glutamylputrescine + H2O + O2 => gamma-glutamyl-gamma-butyraldehyde + H2O2 + NH3  (cytosol)
   Genes: bac:BamMC406_5161

8. L-Arginine amidinohydrolase, EC 3.5.3.1
   L-Arginine + H2O <=> Ornithine + Urea  (cytosol)

9. Ornithine Decarboxylase, EC 4.1.1.17
   Ornithine + H+ => CO2 + Putrescine  (cytosol)
   Genes: nsh:GXM_10276

10. Acetyl-Coa:Putrescine N-Acetyltransferase, EC 2.3.1.57
   Putrescine + Acetyl-CoA => N-Acetylputrescine + CoA + H+  (cytosol)
   Genes: frf:LO80_03075

11. Carbamoyl-phosphate:L-ornithine carbamoyltransferase, EC 2.1.3.3
   Ornithine + Carbamoylphosphate => Phosphate + H+ + Citrulline  (cytosol)
   Genes: stq:Spith_0607

12. L-Ornithine Ammonia-Lyase (Cyclizing; L-Proline-Forming), EC 4.3.1.12
   Ornithine => L-Proline + NH3  (cytosol)
   Genes: car:cauri_1343

13. 1-pyrroline-5-carboxylate reductase, EC 1.5.1.2
   L-Proline + NADP <=> 1-Pyrroline-5-carboxylate + NADPH + 2 H+  (cytosol)
   Genes: gvg:HMPREF0421_20704

14. 1-pyrroline-5-carboxylate reductase, EC 1.5.1.2
   NAD + L-Proline <=> NADH + 2 H+ + 1-Pyrroline-5-carboxylate  (cytosol)
   Genes: gvg:HMPREF0421_20704

15. Proline Racemase, EC 5.1.1.4
   L-Proline => D-Proline  (cytosol)
   Genes: hdi:HDIA_0807

16. rxn05776, EC 3.4.11.5
   L-Proline => H2O  (cytosol)
   Genes: rsa:RSal33209_1811

Genes: frf:LO80_03075, gvh:HMPREF9231_1230, nsh:GXM_10276, gvg:HMPREF0421_20704, gvg:HMPREF0421_20324, vei:Veis_0353, lagg:B0E33_10030, gvh:HMPREF9231_0705, stq:Spith_0607, hdi:HDIA_0807, rsa:RSal33209_1811, car:cauri_1343, bac:BamMC406_5161

Subsystem: Arginine and proline metabolism